One subsystem of BOFsensitivity_HTf1 (jdtibochab/sensitivityAnalysis), a genome-scale metabolic model of an organism or community that the file does not name: 26 reactions and 28 genes.

reaction | equation | compartment | EC | gene rule | PMID
chitobiosyldiphosphodolichol beta-mannosyltransferase | PP-Dol(-a1)GlcNAc(4-b1)GlcNAc + GDP-D-mannose -> PP-Dol(-a1)GlcNAc(4-b1)GlcNAc(4-b1)Man + GDP + H+ | cytoplasm | 2.4.1.142 | maker_Scaffold_90-augustus-gene-0.15 | -
alpha-1,3-mannosyltransferase (doldpglcnacglcnacmanman) | PP-Dol(-a1)GlcNAc(4-b1)GlcNAc(4-b1)Man + GDP-D-mannose -> PP-Dol(-a1)GlcNAc(4-b1)GlcNAc(4-b1)Man(3-a1)Man + GDP + H+ | cytoplasm | 2.4.1.- | maker_Scaffold_511-augustus-gene-0.55 | -
alpha-1,6-mannosyltransferase (doldpglcnacglcnacman(man)man) | PP-Dol(-a1)GlcNAc(4-b1)GlcNAc(4-b1)Man(3-a1)Man + GDP-D-mannose -> PP-Dol(-a1)GlcNAc(4-b1)GlcNAc(4-b1)Man[(6-a1)Man](3-a1)Man + GDP + H+ | cytoplasm | 2.4.1.- | maker_Scaffold_511-augustus-gene-0.55 | -
alpha-1,2-mannosyltransferase (doldpglcnacglcnacman(man)manman) | PP-Dol(-a1)GlcNAc(4-b1)GlcNAc(4-b1)Man[(6-a1)Man](3-a1)Man + GDP-D-mannose -> PP-Dol(-a1)GlcNAc(4-b1)GlcNAc(4-b1)Man[(6-a1)Man](3-a1)Man(2-a1)Man + GDP + H+ | cytoplasm | 2.4.1.- | genemark_Scaffold_635-abinit-gene-0.25 | -
alpha-1,2-mannosyltransferase (doldpglcnacglcnacman(man)manmanman) | PP-Dol(-a1)GlcNAc(4-b1)GlcNAc(4-b1)Man[(6-a1)Man](3-a1)Man(2-a1)Man + GDP-D-mannose -> PP-Dol(-a1)GlcNAc(4-b1)GlcNAc(4-b1)Man[(6-a1)Man](3-a1)Man(2-a1)Man(2-a1)Man + GDP + H+ | cytoplasm | 2.4.1.- | genemark_Scaffold_635-abinit-gene-0.25 | -
dolichyl-phosphate-mannose-glycolipid alpha-mannosyltransferase (doldpglcnacglcnacman(manman)manmanman) | PP-Dol(-a1)GlcNAc(4-b1)GlcNAc(4-b1)Man[(6-a1)Man](3-a1)Man(2-a1)Man(2-a1)Man + Dolichyl phosphate D-mannose -> PP-Dol(-a1)GlcNAc(4-b1)GlcNAc(4-b1)Man[(6-a1)Man(3-a1)Man](3-a1)Man(2-a1)Man(2-a1)Man + Dolichol phosphate + H+ | cytoplasm | 2.4.1.130 | - | -
alpha-1,2-mannosyltransferase (doldpglcnacglcnacman(manmanman)manmanman) | PP-Dol(-a1)GlcNAc(4-b1)GlcNAc(4-b1)Man[(6-a1)Man(3-a1)Man](3-a1)Man(2-a1)Man(2-a1)Man + Dolichyl phosphate D-mannose -> PP-Dol(-a1)GlcNAc(4-b1)GlcNAc(4-b1)Man[(6-a1)Man(3-a1)Man(2-a1)Man](3-a1)Man(2-a1)Man(2-a1)Man + Dolichol phosphate + H+ | cytoplasm | 2.4.1.- | genemark_Scaffold_791-abinit-gene-0.27 | -
dolichyl-phosphate-mannose-glycolipid alpha-mannosyltransferase (doldpglcnacglcnacman(man(man)manman)manmanman) | PP-Dol(-a1)GlcNAc(4-b1)GlcNAc(4-b1)Man[(6-a1)Man(3-a1)Man(2-a1)Man](3-a1)Man(2-a1)Man(2-a1)Man + Dolichyl phosphate D-mannose -> PP-Dol(-a1)GlcNAc(4-b1)GlcNAc(4-b1)Man[(6-a1)Man[(6-a1)Man](3-a1)Man(2-a1)Man](3-a1)Man(2-a1)Man(2-a1)Man + Dolichol phosphate + H+ | cytoplasm | 2.4.1.130 | genemark_Scaffold_221-abinit-gene-0.28 | -
alpha-1,2-mannosyltransferase (doldpglcnacglcnacman(man(manman)manman)manmanman) | PP-Dol(-a1)GlcNAc(4-b1)GlcNAc(4-b1)Man[(6-a1)Man[(6-a1)Man](3-a1)Man(2-a1)Man](3-a1)Man(2-a1)Man(2-a1)Man + Dolichyl phosphate D-mannose -> PP-Dol(-a1)GlcNAc(4-b1)GlcNAc(4-b1)Man[(6-a1)Man[(6-a1)Man(2-a1)Man](3-a1)Man(2-a1)Man](3-a1)Man(2-a1)Man(2-a1)Man + Dolichol phosphate + H+ | cytoplasm | 2.4.1.- | genemark_Scaffold_635-abinit-gene-0.25 | -
alpha-1,3-glucosyltransferase (doldpglcnacglcnacman(man(manman)manman)manmanmanglc) | PP-Dol(-a1)GlcNAc(4-b1)GlcNAc(4-b1)Man[(6-a1)Man[(6-a1)Man(2-a1)Man](3-a1)Man(2-a1)Man](3-a1)Man(2-a1)Man(2-a1)Man + Dolichyl beta-D-glucosyl phosphate -> PP-Dol(-a1)GlcNAc(4-b1)GlcNAc(4-b1)Man[(6-a1)Man[(6-a1)Man(2-a1)Man](3-a1)Man(2-a1)Man](3-a1)Man(2-a1)Man(2-a1)Man(3-a1)Glc + Dolichol phosphate + H+ | cytoplasm | 2.4.1.- | maker_Scaffold_1280-snap-gene-0.151 | -
alpha-1,3-glucosyltransferase (doldpglcnacglcnacman(man(manman)manman)manmanmanglcglc) | PP-Dol(-a1)GlcNAc(4-b1)GlcNAc(4-b1)Man[(6-a1)Man[(6-a1)Man(2-a1)Man](3-a1)Man(2-a1)Man](3-a1)Man(2-a1)Man(2-a1)Man(3-a1)Glc + Dolichyl beta-D-glucosyl phosphate -> PP-Dol(-a1)GlcNAc(4-b1)GlcNAc(4-b1)Man[(6-a1)Man[(6-a1)Man(2-a1)Man](3-a1)Man(2-a1)Man](3-a1)Man(2-a1)Man(2-a1)Man(3-a1)Glc(3-a1)Glc + Dolichol phosphate + H+ | cytoplasm | 2.4.1.- | maker_Scaffold_1675-snap-gene-0.30 | -
alpha-1,2-glucosyltransferase (doldpglcnacglcnacman(man(manman)manman)manmanmanglcglcglc) | PP-Dol(-a1)GlcNAc(4-b1)GlcNAc(4-b1)Man[(6-a1)Man[(6-a1)Man(2-a1)Man](3-a1)Man(2-a1)Man](3-a1)Man(2-a1)Man(2-a1)Man(3-a1)Glc(3-a1)Glc + Dolichyl beta-D-glucosyl phosphate -> PP-Dol(-a1)GlcNAc(4-b1)GlcNAc(4-b1)Man[(6-a1)Man[(6-a1)Man(2-a1)Man](3-a1)Man(2-a1)Man](3-a1)Man(2-a1)Man(2-a1)Man(3-a1)Glc(3-a1)Glc(2-a1)Glc + Dolichol phosphate + H+ | cytoplasm | 2.4.1.- | genemark_Scaffold_721-abinit-gene-0.5 | -
dolichyl-diphosphooligosaccharide-protein glycotransferase | protein-linked asparagine residue (N-glycosylation site) + PP-Dol(-a1)GlcNAc(4-b1)GlcNAc(4-b1)Man[(6-a1)Man[(6-a1)Man(2-a1)Man](3-a1)Man(2-a1)Man](3-a1)Man(2-a1)Man(2-a1)Man(3-a1)Glc(3-a1)Glc(2-a1)Glc -> Asn(-b1)GlcNAc(4-b1)GlcNAc(4-b1)Man[(6-a1)Man[(6-a1)Man(2-a1)Man](3-a1)Man(2-a1)Man](3-a1)Man(2-a1)Man(2-a1)Man(3-a1)Glc(3-a1)Glc(2-a1)Glc + Dolichyl diphosphate + 3 H+ | cytoplasm | 2.4.1.119 | maker_Scaffold_551-augustus-gene-0.55 and maker_Scaffold_1716-snap-gene-0.12 and augustus_masked_Scaffold_479-abinit-gene-0.8 and augustus_masked_Scaffold_498-abinit-gene-0.2 and augustus_masked_Scaffold_175-abinit-gene-0.9 and maker_Scaffold_2066-augustus-gene-0.31 | -
mannosyl-oligosaccharide glucosidase (asnglcnacglcnacman(man(manman)manman)manmanmanglcglc) (glc-A) | Asn(-b1)GlcNAc(4-b1)GlcNAc(4-b1)Man[(6-a1)Man[(6-a1)Man(2-a1)Man](3-a1)Man(2-a1)Man](3-a1)Man(2-a1)Man(2-a1)Man(3-a1)Glc(3-a1)Glc(2-a1)Glc + H2O -> Asn(-b1)GlcNAc(4-b1)GlcNAc(4-b1)Man[(6-a1)Man[(6-a1)Man(2-a1)Man](3-a1)Man(2-a1)Man](3-a1)Man(2-a1)Man(2-a1)Man(3-a1)Glc(3-a1)Glc + alpha-D-glucose | cytoplasm | 3.2.1.106 | maker_Scaffold_81-snap-gene-0.142 | -
glucan 1,3-alpha-glucosidase (asnglcnacglcnacman(man(manman)manman)manmanmanglc) (glc-A) | Asn(-b1)GlcNAc(4-b1)GlcNAc(4-b1)Man[(6-a1)Man[(6-a1)Man(2-a1)Man](3-a1)Man(2-a1)Man](3-a1)Man(2-a1)Man(2-a1)Man(3-a1)Glc(3-a1)Glc + H2O -> Asn(-b1)GlcNAc(4-b1)GlcNAc(4-b1)Man[(6-a1)Man[(6-a1)Man(2-a1)Man](3-a1)Man(2-a1)Man](3-a1)Man(2-a1)Man(2-a1)Man(3-a1)Glc + alpha-D-glucose | cytoplasm | 3.2.1.84 | genemark_Scaffold_1781-abinit-gene-0.3 | -
glucan 1,3-alpha-glucosidase (asnglcnacglcnacman(man(manman)manman)manmanman) (glc-A) | Asn(-b1)GlcNAc(4-b1)GlcNAc(4-b1)Man[(6-a1)Man[(6-a1)Man(2-a1)Man](3-a1)Man(2-a1)Man](3-a1)Man(2-a1)Man(2-a1)Man(3-a1)Glc + H2O -> Asn(-b1)GlcNAc(4-b1)GlcNAc(4-b1)Man[(6-a1)Man[(6-a1)Man(2-a1)Man](3-a1)Man(2-a1)Man](3-a1)Man(2-a1)Man(2-a1)Man + alpha-D-glucose | cytoplasm | 3.2.1.84 | genemark_Scaffold_1781-abinit-gene-0.3 | -
mannosyl-oligosaccharide 1,2-alpha-mannosidase (asnglcnacglcnacman(man(man)man)man) | Asn(-b1)GlcNAc(4-b1)GlcNAc(4-b1)Man[(6-a1)Man[(6-a1)Man(2-a1)Man](3-a1)Man(2-a1)Man](3-a1)Man(2-a1)Man(2-a1)Man + 4 H2O -> Asn(-b1)GlcNAc(4-b1)GlcNAc(4-b1)Man[(6-a1)Man[(6-a1)Man](3-a1)Man](3-a1)Man + 4 D-Mannose | cytoplasm | 3.2.1.113 | (genemark_Scaffold_89-abinit-gene-1.66) or (maker_Scaffold_214-snap-gene-0.317) or (genemark_Scaffold_243-abinit-gene-0.39) | -
mannosyl-oligosaccharide 1,3-1,6-alpha-mannosidase (asnglcnacglcnacman(man)man) | Asn(-b1)GlcNAc(4-b1)GlcNAc(4-b1)Man[(6-a1)Man[(6-a1)Man](3-a1)Man](3-a1)Man + 2 H2O -> Asn(-b1)GlcNAc(4-b1)GlcNAc(4-b1)Man[(6-a1)Man](3-a1)Man + 2 D-Mannose | cytoplasm | 3.2.1.114 | (maker_Scaffold_992-snap-gene-0.178 and maker_Scaffold_2195-augustus-gene-0.25) or (maker_Scaffold_3024-augustus-gene-0.11) | -
glucan 1,3-alpha-glucosidase (asnglcnacglcnacman(man(manman)manman)manmanman) (glc-B) | Asn(-b1)GlcNAc(4-b1)GlcNAc(4-b1)Man[(6-a1)Man[(6-a1)Man(2-a1)Man](3-a1)Man(2-a1)Man](3-a1)Man(2-a1)Man(2-a1)Man(3-a1)Glc + H2O -> Asn(-b1)GlcNAc(4-b1)GlcNAc(4-b1)Man[(6-a1)Man[(6-a1)Man(2-a1)Man](3-a1)Man(2-a1)Man](3-a1)Man(2-a1)Man(2-a1)Man + beta-D-glucose | cytoplasm | 3.2.1.84 | genemark_Scaffold_1781-abinit-gene-0.3 | -
glucan 1,3-alpha-glucosidase (asnglcnacglcnacman(man(manman)manman)manmanmanglc) (glc-B) | Asn(-b1)GlcNAc(4-b1)GlcNAc(4-b1)Man[(6-a1)Man[(6-a1)Man(2-a1)Man](3-a1)Man(2-a1)Man](3-a1)Man(2-a1)Man(2-a1)Man(3-a1)Glc(3-a1)Glc + H2O -> Asn(-b1)GlcNAc(4-b1)GlcNAc(4-b1)Man[(6-a1)Man[(6-a1)Man(2-a1)Man](3-a1)Man(2-a1)Man](3-a1)Man(2-a1)Man(2-a1)Man(3-a1)Glc + beta-D-glucose | cytoplasm | 3.2.1.84 | genemark_Scaffold_1781-abinit-gene-0.3 | -
mannosyl-oligosaccharide glucosidase (asnglcnacglcnacman(man(manman)manman)manmanmanglcglc) (glc-B) | Asn(-b1)GlcNAc(4-b1)GlcNAc(4-b1)Man[(6-a1)Man[(6-a1)Man(2-a1)Man](3-a1)Man(2-a1)Man](3-a1)Man(2-a1)Man(2-a1)Man(3-a1)Glc(3-a1)Glc(2-a1)Glc + H2O -> Asn(-b1)GlcNAc(4-b1)GlcNAc(4-b1)Man[(6-a1)Man[(6-a1)Man(2-a1)Man](3-a1)Man(2-a1)Man](3-a1)Man(2-a1)Man(2-a1)Man(3-a1)Glc(3-a1)Glc + beta-D-glucose | cytoplasm | 3.2.1.106 | maker_Scaffold_81-snap-gene-0.142 | -
dolichyl-diphosphate phosphohydrolase | Dolichyl diphosphate + H2O -> Dolichol phosphate + H+ + Phosphate | cytoplasm | 3.6.1.43 | maker_Scaffold_95-augustus-gene-0.62 | -
dolichyl-phosphate beta-D-mannosyltransferase | Dolichol phosphate + GDP-D-mannose -> Dolichyl phosphate D-mannose + GDP | cytoplasm | 2.4.1.83 | maker_Scaffold_426-snap-gene-0.77 and maker_Scaffold_1309-snap-gene-0.38 and genemark_Scaffold_1792-abinit-gene-0.9 | -
UDP-GlcNAc:dolichyl-phosphate N-acetylglucosaminephosphotransferase | Dolichol phosphate + 2 H+ + UDP-N-acetyl-D-glucosamine -> PP-Dol(-a1)GlcNAc + UMP | cytoplasm | 2.7.8.15 | maker_Scaffold_432-augustus-gene-0.14 | -
UDP-GlcNAc:dolichyl-pyrophosphoryl-GlcNAc GlcNAc transferase | PP-Dol(-a1)GlcNAc + UDP-N-acetyl-D-glucosamine -> PP-Dol(-a1)GlcNAc(4-b1)GlcNAc + H+ + UDP | cytoplasm | 2.4.1.141 | maker_Scaffold_551-augustus-gene-0.55 and maker_Scaffold_1716-snap-gene-0.12 and augustus_masked_Scaffold_479-abinit-gene-0.8 and augustus_masked_Scaffold_498-abinit-gene-0.2 and augustus_masked_Scaffold_175-abinit-gene-0.9 and maker_Scaffold_2066-augustus-gene-0.31 | -
dolichyl-phosphate beta-glucosyltransferase | Dolichol phosphate + UDP-glucose -> Dolichyl beta-D-glucosyl phosphate + UDP | cytoplasm | 2.4.1.117 | maker_Scaffold_1686-snap-gene-0.38 | -

Genes: maker_Scaffold_90-augustus-gene-0.15, maker_Scaffold_551-augustus-gene-0.55, maker_Scaffold_1716-snap-gene-0.12, augustus_masked_Scaffold_479-abinit-gene-0.8, augustus_masked_Scaffold_498-abinit-gene-0.2, augustus_masked_Scaffold_175-abinit-gene-0.9, maker_Scaffold_2066-augustus-gene-0.31, maker_Scaffold_95-augustus-gene-0.62, maker_Scaffold_1280-snap-gene-0.151, maker_Scaffold_1675-snap-gene-0.30, genemark_Scaffold_721-abinit-gene-0.5, maker_Scaffold_426-snap-gene-0.77, maker_Scaffold_1309-snap-gene-0.38, genemark_Scaffold_1792-abinit-gene-0.9, genemark_Scaffold_221-abinit-gene-0.28, genemark_Scaffold_635-abinit-gene-0.25, genemark_Scaffold_791-abinit-gene-0.27, maker_Scaffold_511-augustus-gene-0.55, maker_Scaffold_432-augustus-gene-0.14, maker_Scaffold_81-snap-gene-0.142, genemark_Scaffold_1781-abinit-gene-0.3, genemark_Scaffold_89-abinit-gene-1.66, maker_Scaffold_214-snap-gene-0.317, genemark_Scaffold_243-abinit-gene-0.39, maker_Scaffold_992-snap-gene-0.178, maker_Scaffold_2195-augustus-gene-0.25, maker_Scaffold_3024-augustus-gene-0.11, maker_Scaffold_1686-snap-gene-0.38

Subsystem: N-Glycan biosynthesis